AGORA2 Escherichia coli KTE155: Citric acid cycle
Organism: Escherichia coli KTE155
24 reactions and 36 genes.

1. aconitase (half-reaction A, Citrate hydro-lyase), EC 4.2.1.3
   Citrate ⇌ cis-Aconitate + H2O  (cytosol)
   Genes: A319_RS18760 or (A319_RS15320 and A319_RS15320)

2. aconitase (half-reaction B, Isocitrate hydro-lyase), EC 4.2.1.3
   cis-Aconitate + H2O ⇌ Isocitrate  (cytosol)
   Genes: A319_RS18760 or (A319_RS15320 and A319_RS15320)

3. isocitrate dehydrogenase NAD irreversible
   Isocitrate + NAD+ → 2-Oxoglutarate + CO2 + NADH  (cytosol)

4. 2-oxoglutarate dehydrogenase, EC 1.2.4.2
   2-Oxoglutarate + H+ + Thiamine diphosphate → 3-Carboxy-1-hydroxypropyl-ThPP + CO2  (cytosol)
   Genes: 1182729.3.1621_11.peg or 1182729.3.1622_12.peg or 1182729.3.542_13.peg

5. 3-Carboxy-1-hydroxypropyl-ThPP:lipoamide, EC 1.2.4.2
   3-Carboxy-1-hydroxypropyl-ThPP + lipoamide ⇌ S-Succinyldihydrolipoamide + Thiamine diphosphate  (cytosol)
   Genes: 1182729.3.1621_11.peg or 1182729.3.1622_12.peg or 1182729.3.542_13.peg

6. Isocitrate Dehydrogenase (NADP), EC 1.1.1.42
   Isocitrate + NADP+ → 2-Oxoglutarate + CO2 + NADPH  (cytosol)
   Genes: 1182729.3.1147_7.peg

7. Isocitrate lyase, EC 4.1.3.1
   Isocitrate → glyoxylate + Succinate  (cytosol)
   Genes: 1182729.3.6_41.peg

8. succinate dehydrogenase
   FAD + Succinate → FADH2 + Fumarate  (cytosol)

9. fumarate reductase, EC 1.3.99.1
   Fumarate + Menaquinol 8 → Menaquinone 8 + Succinate  (cytosol)
   Genes: 1182729.3.162_26.peg or 1182729.3.163_24.peg

10. succinate dehydrogenase (irreversible) (menaquinone8)
   Menaquinone 8 + Succinate → Fumarate + Menaquinol 8  (cytosol)
   Genes: 1182729.3.1616_29.peg or 1182729.3.1617_33.peg

11. fumarate reductase, EC 1.3.99.1
   2-Demethylmenaquinol 8 + Fumarate → 2-Demethylmenaquinone 8 + Succinate  (cytosol)
   Genes: 1182729.3.162_26.peg or 1182729.3.163_24.peg

12. succinate dehydrogenase (irreversible), EC 1.3.5.2
   Ubiquinone-8 + Succinate → Fumarate + Ubiquinol-8  (cytosol)
   Genes: 1182729.3.1616_29.peg or 1182729.3.1617_33.peg

13. fumarate reductase, EC 1.3.99.1
   Fumarate + Ubiquinol-8 → Ubiquinone-8 + Succinate  (cytosol)

14. succinyl-CoA synthetase (ADP-forming), EC 6.2.1.5
   ATP + CoA + Succinate ⇌ ADP + phosphate + Succinyl-CoA  (cytosol)
   Genes: 1182729.3.1623_21.peg or 1182729.3.1624_20.peg

15. succinyl-CoA:enzyme N6-(dihydrolipoyl)lysine S-succinyltransferase, irreversible
   dihydrolipoamide + Succinyl-CoA → S-Succinyldihydrolipoamide + CoA  (cytosol)
   Genes: 1182729.3.1621_11.peg or 1182729.3.1622_12.peg or 1182729.3.542_13.peg

16. Fumarase, EC 4.2.1.2
   Fumarate + H2O ⇌ L-malate  (cytosol)
   Genes: 1182729.3.130_35.peg or 1182729.3.148_36.peg or 1182729.3.1959_36.peg or 1182729.3.1960_34.peg

17. (S)-Malate:FAD oxidoreductase, irreversible
   FAD + L-malate → FADH2 + Oxaloacetate  (cytosol)
   Genes: WP_000758077.1 or A319_RS08845

18. Malate Dehydrogenase, EC 1.1.1.299, 1.1.1.37
   L-malate + NAD+ ⇌ H+ + NADH + Oxaloacetate  (cytosol)
   Genes: 1182729.3.3682_38.peg

19. ITP oxaloacetate carboxy lyase adding ITP phosphoenolpyruvate forming, irreversible
   ITP(3-) + Oxaloacetate → CO2 + IDP(3-) + Phosphoenolpyruvate  (cytosol)
   Genes: A319_RS01875

20. Oxaloacetate synthase, reversible, EC 2.3.3.1, 2.3.3.3, 4.1.3.7
   Citrate + CoA + H+ ⇌ Acetyl-CoA + H2O + Oxaloacetate  (cytosol)
   Genes: 1182729.3.1615.peg

21. phosphoenolpyruvate carboxykinase, EC 4.1.1.49
   ATP + Oxaloacetate → ADP + CO2 + Phosphoenolpyruvate  (cytosol)
   Genes: A319_RS03025

22. malic enzyme (NAD), EC 1.1.1.38
   L-malate + NAD+ → CO2 + NADH + Pyruvate  (cytosol)
   Genes: A319_RS12630 or WP_000433476.1

23. Citrate Lyase, EC 4.1.3.6
   Citrate → Acetate + Oxaloacetate  (cytosol)
   Genes: A319_RS14140 or A319_RS14145 or A319_RS14135

24. succinate dehyrdogenase, EC 1.3.99.1
   FADH2 + Ubiquinone-8 ⇌ FAD + Ubiquinol-8  (cytosol)
   Genes: ((A319_RS20540 or A319_RS13635) and (A319_RS13640 or WP_000775540.1 or A319_RS20535 or A319_RS20275)) or A319_RS13650 or A319_RS13645